One subsystem of Prokaryote_Universal (emmamglass/reconstructor), a genome-scale metabolic model of an organism or community that the file does not name: 6 reactions.
The model file names no subsystems; reactions are grouped by the subsystem or pathway that their identifiers have in BiGG, VMH, KEGG or MetaCyc, so a group may be only a fragment of its pathway.

1. rxn41522_c, EC 1.17.1.-
   H2O + NADP + 3-Hydroxyquinaldic acid <=> NADPH + H+ + 3-hydroxykynurenate  (cytosol)

2. rxn42888_c
   NADPH + O2 + H+ + O-[S-(L-tryptophyl)pantetheine-4'-phosphoryl]-L-serine residue <=> H2O + NADP + Beta-hydroxy-Trp-Tryptophanyl-CP  (cytosol)

3. rxn47311_c
   O2 + (S)-beta-hydroxy-L-tryptophan => (R)-N-formyl-beta-hydroxy-L-kynurenine  (cytosol)

4. rxn45594_c
   H2O + (R)-N-formyl-beta-hydroxy-L-kynurenine <=> Formate + H+ + (2S,3R)-4-(2-aminophenyl)-2-amino-3-hydroxy-4-oxobutanoate  (cytosol)

5. rxn43739_c
   2-Oxoglutarate + (2S,3R)-4-(2-aminophenyl)-2-amino-3-hydroxy-4-oxobutanoate <=> L-Glutamate + (3R)-4-(2-aminophenyl)-3-hydroxy-2,4-dioxobutanoate  (cytosol)

6. rxn47586_c
   (3R)-4-(2-aminophenyl)-3-hydroxy-2,4-dioxobutanoate => H2O + 3-hydroxykynurenate  (cytosol)

Subsystem: 3-hydroxyquinaldate biosynthesis